AGORA2 Enterococcus faecium EnGen0375, a genome-scale metabolic model of Enterococcus faecium EnGen0375: subsystems with one or two reactions

- 2-Chloro-cis,cis-muconate + proton ⇌ Hydrochloric Acid + trans-4-Carboxymethylenebut-2-en-4-olide in the cytosol. 2-chloro-2,5-dihydro-5-oxofuran-2-acetate lyase (decyclizing), encoded by WP_002305772.1 or E6A31_RS06445.
- 2-Chloro-2,5-dihydro-5-oxofuran-2-acetate ⇌ 3-Chloro-cis,cis-muconate + proton in the cytosol. (2R)-2-chloro-2,5-dihydro-5-oxofuran-2-acetate lyase (ring-opening), encoded by E6A31_RS06445 or WP_002305772.1.
Subsystem: Chlorocyclohexane and chlorobenzene degradation

- 2-Hydroxymuconate ⇌ 4-Oxalocrotonate in the cytosol. 4-oxalocrotonate tautomerase (EC 5.3.2.6), encoded by E6A31_RS04380 or I575_RS18065.
- 2-Carboxy-2,5-dihydro-5-oxofuran-2-acetate + proton → 5-Oxo-4,5-dihydrofuran-2-acetate + Carbon dioxide in the cytosol. 4-carboxymuconolactone decarboxylase (EC 4.1.1.44), encoded by WP_002296337.1 or I575_RS09470.
Subsystem: Benzoate degradation

- (S)-2-Acetolactate + proton → (R)-Acetoin + Carbon dioxide in the cytosol. acetolactate decarboxylase (EC 4.1.1.5), encoded by I575_RS08960.
- (R)-Acetoin + Coenzyme A + Nicotinamide adenine dinucleotide ⇌ Acetaldehyde + Acetyl-CoA + proton + Nicotinamide adenine dinucleotide - reduced in the cytosol. acetoin dehydrogenase complex (EC 2.3.1.190), no gene assigned.
Subsystem: Butanoate metabolism

- (2-Aminoethyl)phosphonate + Pyruvate → L-alanine + Phosphonoacetaldehyde in the cytosol. 2 aminoethylphosphonate pyruvate transaminase (EC 2.6.1.37), encoded by I575_RS09665.
Subsystem: Phosphonate and phosphinate metabolism

- Acyl coenzyme A + 1-Alkenylglycerophosphocholine ⇌ Choline plasmalogen + Coenzyme A + proton in the cytosol. Acyl-CoA:1-O-alk-1-enyl-glycero-3-phosphocholine 2-O-acyltransferase, encoded by E6A31_RS06245.
Subsystem: Ether lipid metabolism

- O-Acetyl-L-serine + trans-Zeatin ⇌ Acetate + proton + Lupinate in the cytosol. O-Acetyl-L-serine acetate-lyase (adding N6-substituted adenine), encoded by aroF.
Subsystem: Zeatin biosynthesis

- Biuret + Water ⇌ Allophanate + Ammonium in the cytosol. biuret amidohydrolase, encoded by def or def or I575_RS06650 or I575_RS08610.
- Biuret + Water + proton ⇌ Carbon dioxide + Ammonium + Urea in the cytosol. Biuret amidohydrolase, encoded by def or def or I575_RS08610 or I575_RS06650.
Subsystem: Atrazine degradation

- (3S)-Citryl-CoA ⇌ Acetyl-CoA + proton + Oxaloacetate in the cytosol. (3S)-citryl-CoA oxaloacetate-lyase (acetyl-CoA-forming), encoded by WP_002348690.1.
- 2-Oxobutanoate + Carbon dioxide ⇌ proton + Methyloxaloacetate in the cytosol. methyloxaloacetate carboxy-lyase (2-oxobutanoate-forming), encoded by I575_RS06295 or mvaD.
Subsystem: C5-branched dibasic acid metabolism

- 4-Methylmuconolactone ⇌ 3-Methylmuconolactone in the cytosol. 4-Carboxymethyl-4-methylbut-2-en-1,4-olide methylmutase, encoded by purE.
Subsystem: Toluene degradation

- Coproporphyrinogen III + 2 proton + O2 → 2 Carbon dioxide + 2 Water + Protoporphyrinogen IX in the cytosol. Coproporphyrinogen Oxidase (O2 Required) (EC 1.3.3.3), encoded by I575_RS09815.
Subsystem: Heme synthesis

- Water + Lactulose → D-Fructose + D-Galactose in the cytosol. B-galactosidase (Lactulose), encoded by 1138937.4.1298_13.peg or 1138937.4.1299_14.peg.
Subsystem: Heparan sulfate degradation

- Geranyl diphosphate + Water ⇌ (3R)-Linalool + Diphosphate in the cytosol. geranyl-diphosphate diphosphate-lyase [(3R)-linalool-forming], encoded by mgsA or I575_RS13535.
- Water + Nicotinamide adenine dinucleotide + trans-Citral ⇌ Geranic acid + 2 proton + Nicotinamide adenine dinucleotide - reduced in the cytosol. geranial:NAD+ oxidoreductase, encoded by I575_RS15735 or E6A31_RS02070.
Subsystem: Geraniol degradation

- ATP + L-glutamate + tRNA (Glu) → AMP + L-Glutamyl-tRNA(Glu) + Diphosphate in the cytosol. Glutamyl-tRNA synthetase (EC 6.1.1.17), encoded by I575_RS08430.
Subsystem: tRNA Charging

- gibberellin A1(1-) + Water → GA2 + D-Galactose in the cytosol. Beta-Galactosidase (EC 3.2.1.23), encoded by E6A31_RS07475.
Subsystem: Glycosphingolipid metabolism

- 5(S)-HPETE(1-) + 2 Reduced glutathione → 5(S)-HETE + Oxidized glutathione + Water in the cytosol. Glutathione Peroxidase (EC 1.11.1.9), encoded by E6A31_RS02015.
Subsystem: Arachidonic acid metabolism

- Water + Isochorismate → 2,3-Dihydro-2,3-dihydroxybenzoate + Pyruvate in the cytosol. isochorismatase (EC 3.3.2.1), encoded by I575_RS10455 or WP_002291217.1 or WP_002286292.1 or E6A31_RS02235 or I575_RS15895 or E6A31_RS06975.
Subsystem: Biosynthesis of siderophore group nonribosomal peptides

- Protein serine ⇌ [Protein]-D-serine in the cytosol. [Protein]-L-serine epimerase, encoded by racE or I575_RS11580.
- ATP + Protein histidine → ADP + proton + Protein N-pros-phosphohistidine in the cytosol. ATP:protein-L-histidine N(pi)-phosphotransferase, encoded by E6A31_RS11830 or I575_RS14495.
Subsystem: Histone phosphorylation

- cis-2-Methyl-5-isopropylhexa-2,5-dienal + Water + Nicotinamide adenine dinucleotide ⇌ cis-2-Methyl-5-isopropylhexa-2,5-dienoic acid + 2 proton + Nicotinamide adenine dinucleotide - reduced in the cytosol. cis-2-Methyl-5-isopropylhexa-2,5-dienal dehydrogenase, encoded by I575_RS15735 or E6A31_RS02070.
- Water + Nicotinamide adenine dinucleotide + trans-2-Methyl-5-isopropylhexa-2,5-dienal ⇌ 2 proton + Nicotinamide adenine dinucleotide - reduced + trans-2-Methyl-5-isopropylhexa-2,5-dienoic acid in the cytosol. trans-2-Methyl-5-isopropylhexa-2,5-dienal dehydrogenase, encoded by E6A31_RS02070 or I575_RS15735.
Subsystem: Limonene and pinene degradation

- Water + N-Methyl-2-oxoglutaramate ⇌ 2-Oxoglutarate + methylammonium in the cytosol. N-Methyl-2-oxoglutaramate methylamidohydrolase, encoded by E6A31_RS07100.
Subsystem: Primary amine metabolism

- proton + Oxaloacetate → Carbon dioxide + Pyruvate in the cytosol. Oxaloacetate Decarboxylase (EC 1.1.1.38, 1.1.1.40, 4.1.1.-, 4.1.1.3), encoded by mvaD or I575_RS06295.
- ATP + D-glycerate → 3-Phospho-D-glycerate + ADP + proton in the cytosol. ATP:(R)-Glycerate 3-Phosphotransferase Ec:2.7.1.31, encoded by I575_RS16495 or I575_RS10190 or I575_RS07760 or E6A31_RS13310 or WP_002348781.1.
Subsystem: Unassigned

- (Z)-Phenylacetaldehyde oxime ⇌ Benzyl cyanide + Water in the cytosol. (Z)-phenylacetaldehyde-oxime hydro-lyase, encoded by WP_002294207.1 or I575_RS06525.
Subsystem: Cyanoamino acid metabolism

- Water + Phosphonoacetaldehyde → Acetaldehyde + hydrogenphosphate in the cytosol. phosphonoacetaldehyde hydrolase (EC 3.11.1.1), encoded by WP_002288430.1 or I575_RS09655 or I575_RS09660.
Subsystem: Aminophosphonate metabolism

- Water + Diphosphate → proton + 2 hydrogenphosphate in the cytosol. Inorganic Diphosphatase (EC 3.6.1.1), encoded by E6A31_RS05330 or I575_RS12265.
Subsystem: Oxidative phosphorylation

- Water + Pheophorbide a ⇌ Carbon dioxide + methanol + Pyropheophorbide a in the cytosol. pheophorbide-a hydrolase (decarboxylating), encoded by I575_RS04170 or E6A31_RS12045.
Subsystem: Porphyrin and chlorophyll metabolism

- ATP + Lipoate ⇌ lipoyl-AMP(1-) + Diphosphate in the cytosol. RE1944 (EC 2.3.1.65), encoded by I575_RS17000.
Subsystem: Lipoate metabolism

- 1,2-Dehydroreticulinium + Nicotinamide adenine dinucleotide phosphate - reduced ⇌ Nicotinamide adenine dinucleotide phosphate + (R)-Reticuline in the cytosol. (R)-reticuline:NADP+ oxidoreductase, encoded by E6A31_RS08320.
- 5-Hydroxyxanthotoxin + S-Adenosyl-L-methionine ⇌ S-Adenosyl-L-homocysteine + 5,8-Dimethoxypsoralen + proton in the cytosol. S-Adenosyl-L-methionine:5-hydroxyfuranocoumarin O-methyltransferase, encoded by E6A31_RS11835.
Subsystem: Isoquinoline alkaloid biosynthesis

- Water + Sedoheptulose 1,7-bisphosphate → hydrogenphosphate + Sedoheptulose 7-phosphate in the cytosol. Sedoheptulose 1,7-bisphosphate 1-phosphohydrolase, encoded by I575_RS05930 or I575_RS15140 or I575_RS15025.
Subsystem: Carbon fixation in photosynthetic organisms

- Water + Hypotaurine + Nicotinamide adenine dinucleotide ⇌ proton + Nicotinamide adenine dinucleotide - reduced + Taurine in the cytosol. Hypotaurine:NAD+ Oxidoreductase, encoded by gor.
- L-arginine + Taurine ⇌ Ornithine + Taurocyamine in the cytosol. L-arginine:taurine amidinotransferase, encoded by I575_RS10420 or E6A31_RS07135.
Subsystem: Taurine and hypotaurine metabolism

- N-[(R)-pantothenoyl]-L-cysteinate + ATP ⇌ N-((R)-4-Phosphopantothenoyl)-L-cysteine + ADP + proton in the cytosol. ATP:Pantothenate 4-Phosphotransferase (EC 2.7.1.33), encoded by I575_RS07285.
Subsystem: CoA catabolism

- Nicotinamide adenine dinucleotide + 5beta-cholestane-3alpha,7alpha,26-triol ⇌ proton + Nicotinamide adenine dinucleotide - reduced + 3alpha,7alpha-dihydroxy-5beta-cholestan-26-al in the cytosol. Alcohol Dehydrogenase Bile Acid Biosynthesis, encoded by I575_RS13670 or E6A31_RS02965 or E6A31_RS13330 or WP_002303106.1 or I575_RS06355 or E6A31_RS07065 or E6A31_RS00955 or WP_002287572.1.
Subsystem: Bile acid synthesis